One subsystem of ML_bin_16_pep (JianfengLiu1/Biohydrogen_GEMs_iMeta), a genome-scale metabolic model of an organism or community that the file does not name: 29 reactions and 2 genes.
The model file names no subsystems; reactions are grouped by the subsystem or pathway that their identifiers have in BiGG, VMH, KEGG or MetaCyc, so a group may be only a fragment of its pathway.

1. CO2 transport via diffusion (extracellular to periplasm)
   CO2 [extracellular space] ⇌ CO2 [periplasm]
   Genes: none (spontaneous)

2. Hydrogen peroxide transport via diffusion (external)
   Hydrogen peroxide [extracellular space] ⇌ Hydrogen peroxide [periplasm]
   Genes: none (spontaneous)

3. H2O transport via diffusion (extracellular to periplasm)
   H2O [extracellular space] ⇌ H2O [periplasm]
   Genes: none (spontaneous)

4. Hydrogen transport via diffusion (extracellular to periplasm)
   Hydrogen [extracellular space] ⇌ Hydrogen [periplasm]
   Genes: ML_bin_16_GM002043 and ML_bin_16_GM002044

5. Methanol transport via diffusion (extracellular to periplasm)
   Methanol [extracellular space] ⇌ Methanol [periplasm]
   Genes: none (spontaneous)

6. Ammonia transport via diffusion (extracellular to periplasm)
   Ammonium [extracellular space] ⇌ Ammonium [periplasm]
   Genes: none (spontaneous)

7. Oxygen transport via diffusion (extracellular to periplasm)
   O2 [extracellular space] ⇌ O2 [periplasm]
   Genes: none (spontaneous)

Boundary reactions, extracellular space, both ways: L-alanine-D-glutamate-meso-2,6-diaminoheptanedioate; N-Acetyl-D-glucosamine(anhydrous)N-Acetylmuramic acid; L-Arginine; L-Aspartate; Calcium; Chloride; Fe2+; Iron (Fe3+); D-Glucose; Glycine betaine; L-Histidine; L-Leucine; L-Methionine; Ornithine; L-Prolinylglycine; L-Proline; Selenate; Sulfite; Spermidine; Sucrose; L-Threonine; L-Valine.

Genes: ML_bin_16_GM002043, ML_bin_16_GM002044

Subsystem: Transport, Outer Membrane Porin